Nitrogen metabolism in Escherichia coli MS 84 1
Subsystem of AGORA2 Escherichia coli MS 84 1, a genome-scale metabolic model of Escherichia coli MS 84 1, version 2.01. It holds 7 reactions and 6 genes.

1. carbamate hydro-lyase, EC 4.2.1.104
   Cyanate + Water -> Carbamate  (cytosol)
   Genes: WP_000616241.1 or HMPREF9536_RS18225

2. carbamate hydro-lyase, EC 4.2.1.104
   Carbamate + 2 proton <-> Carbon dioxide + Ammonium  (cytosol)
   Genes: HMPREF9536_RS18225 or WP_000616241.1

3. Cyanate C-N-lyase
   Cyanate + proton + Bicarbonate <-> Carbamate + Carbon dioxide  (cytosol)
   Genes: HMPREF9536_RS18225 or WP_000616241.1

4. NADH:hydroxylamine oxidoreductase
   Water + Nicotinamide adenine dinucleotide + Ammonium <-> 2 proton + Hydroxylamine + Nicotinamide adenine dinucleotide - reduced  (cytosol)
   Genes: HMPREF9536_RS22365 or WP_000458817.1

5. nitric oxide dioxygenase, EC 1.14.12.17
   Nicotinamide adenine dinucleotide - reduced + 2 Nitric oxide + 2 O2 -> proton + Nicotinamide adenine dinucleotide + 2 Nitrate  (cytosol)
   Genes: 749533.3.2227_88.peg

6. nitric oxide dioxygenase, EC 1.14.12.17
   Nicotinamide adenine dinucleotide phosphate - reduced + 2 Nitric oxide + 2 O2 -> proton + Nicotinamide adenine dinucleotide phosphate + 2 Nitrate  (cytosol)
   Genes: 749533.3.2227_88.peg

7. Ureidoglycolate hydrolase, EC 3.5.3.19
   Water + 2 proton + (-)-Ureidoglycolate -> Carbon dioxide + glyoxylate + 2 Ammonium  (cytosol)
   Genes: HMPREF9536_RS18985